One subsystem of AGORA2 Shigella sonnei Ss046, a genome-scale metabolic model of Shigella sonnei Ss046, version 2.01: 15 reactions and 15 genes.

1. N-Acetylneuraminate lyase, EC 4.1.3.3
   N-acetylneuraminate => N-acetyl-D-mannosamine + Pyruvate  (cytosol)
   Genes: g.720.peg.3142 or g.720.peg.3142

2. N-Acetyl-D-Mannosamine Kinase, EC 2.7.1.60
   N-acetyl-D-mannosamine + ATP => N-acetyl-D-mannosamine 6-phosphate(2-) + ADP + H+  (cytosol)
   Genes: g.720.peg.3850

3. N-acetylmannosamine 6-phosphate epimerase, EC 5.1.3.9
   N-acetyl-D-mannosamine 6-phosphate(2-) <=> N-acetyl-D-glucosamine 6-phosphate(2-)  (cytosol)
   Genes: g.720.peg.3173

4. Phosphoacetylglucosamine Mutase, EC 5.4.2.3
   N-acetyl-D-glucosamine 6-phosphate(2-) <=> N-Acetyl-D-glucosamine 1-phosphate  (cytosol)
   Genes: g.720.peg.4638

5. UDP-N-Acetylglucosamine Diphosphorylase, EC 2.7.7.23
   N-Acetyl-D-glucosamine 1-phosphate + H+ + UTP => Diphosphate + UDP-N-acetyl-alpha-D-glucosamine(2-)  (cytosol)
   Genes: 300269.12.4625_5_4.peg

6. UDP-N-acetylglucosamine 2-epimerase, EC 5.1.3.14
   UDP-N-acetyl-alpha-D-glucosamine(2-) <=> UDP-N-acetyl-D-mannosamine  (cytosol)
   Genes: g.720.peg.4365

7. UDP-N-acetyl-D-mannosamine oxidoreductase, EC 1.1.1.336
   H2O + 2 NAD+ + UDP-N-acetyl-D-mannosamine => 3 H+ + 2 NADH + UDP-N-acetyl-D-mannosaminouronate  (cytosol)
   Genes: g.720.peg.4959

8. UDP-N-acetyl-D-glucosamine 2-epimerase (Hydrolysis), EC 3.2.1.183, 5.1.3.14, 5.1.3.7
   H2O + UDP-N-acetyl-alpha-D-glucosamine(2-) <=> N-acetyl-D-mannosamine + H+ + UDP  (cytosol)
   Genes: g.720.peg.4365

9. UDP-N-Acetylglucosamine 4-Epimerase, EC 5.1.3.7
   UDP-N-acetyl-alpha-D-glucosamine(2-) <=> UDP-N-acetyl-D-galactosamine(2-)  (cytosol)
   Genes: g.720.peg.5455 or (g.720.peg.5154 or g.720.peg.5455)

10. UDP-N-acetylglucosamine acyltransferase, EC 2.3.1.129
   (R)-3-Hydroxytetradecanoyl-[acyl-carrier protein] + UDP-N-acetyl-alpha-D-glucosamine(2-) <=> acyl carrier protein + UDP-3-O-(3-hydroxytetradecanoyl)-N-acetylglucosamine  (cytosol)
   Genes: g.720.peg.1463

11. UDP-N-acetylglucosamine 1-carboxyvinyltransferase (EC 2.5.1.7)
   Phosphoenolpyruvate + UDP-N-acetyl-alpha-D-glucosamine(2-) <=> phosphate + UDP-N-acetyl-3-O-(1-carboxyvinyl)-D-glucosamine  (cytosol)
   Genes: g.720.peg.3755

12. N-Acetylglucosamine-6-Phosphate Deacetylase, EC 3.5.1.25
   N-acetyl-D-glucosamine 6-phosphate(2-) + H2O => Acetate + D-Glucosamine 6-phosphate  (cytosol)
   Genes: g.720.peg.5425

13. Glucosamine-6-Phosphate Deaminase, EC 3.5.99.6
   D-Glucosamine 6-phosphate + H2O => D-Fructose 6-phosphate + Ammonium  (cytosol)
   Genes: g.720.peg.5536

14. Glutamine-Fructose-6-Phosphate Transaminase, EC 2.6.1.16
   D-Fructose 6-phosphate + L-glutamine => D-Glucosamine 6-phosphate + L-glutamate  (cytosol)
   Genes: 300269.12.4626.peg

15. Hexokinase (D-Glucosamine:ATP), EC 2.7.1.1, 2.7.1.8
   ATP + D-Glucosamine => ADP + D-Glucosamine 6-phosphate + H+  (cytosol)
   Genes: g.720.peg.1444

Genes: g.720.peg.4638, g.720.peg.3142, g.720.peg.5425, g.720.peg.3173, g.720.peg.3850, g.720.peg.5536, 300269.12.4626.peg, g.720.peg.1444, g.720.peg.4959, g.720.peg.4365, g.720.peg.5455, g.720.peg.5154, g.720.peg.1463, g.720.peg.3755, 300269.12.4625_5_4.peg

Subsystem: Aminosugar metabolism